Biosynthesis of nucleotide sugars - Staphylococcus roterodami
KEGG pathway srot01250
Organism: Staphylococcus roterodami (Prokaryotes > Bacteria > Bacilli > Staphylococcus)
Derived from the reference map by orthology, which does not show that the pathway is active here.
Class: Pathway map

UDP-MurNAc biosynthesis, Fru-6P => UDP-MurNAc (module M00995, complete in this genome)
Step 1: D-Fructose 6-phosphate => D-Glucosamine 6-phosphate. L-Glutamine + D-Fructose 6-phosphate <=> L-Glutamate + D-Glucosamine 6-phosphate (R00768, EC 2.6.1.16). Catalysed by glutamine---fructose-6-phosphate transaminase (isomerizing): glmS (ML435_10285).
Step 2: D-Glucosamine 6-phosphate => alpha-D-Glucosamine 1-phosphate. alpha-D-Glucosamine 1-phosphate <=> D-Glucosamine 6-phosphate (R02060, EC 5.4.2.10). Catalysed by phosphoglucosamine mutase: glmM (ML435_10315).
Step 3: alpha-D-Glucosamine 1-phosphate => N-Acetyl-alpha-D-glucosamine 1-phosphate. Acetyl-CoA + alpha-D-Glucosamine 1-phosphate <=> CoA + N-Acetyl-alpha-D-glucosamine 1-phosphate (R05332, EC 2.3.1.157). Catalysed by bifunctional UDP-N-acetylglucosamine pyrophosphorylase / glucosamine-1-phosphate N-acetyltransferase: glmU (ML435_02205).
Step 4: N-Acetyl-alpha-D-glucosamine 1-phosphate => UDP-N-acetyl-alpha-D-glucosamine. UTP + N-Acetyl-alpha-D-glucosamine 1-phosphate <=> Diphosphate + UDP-N-acetyl-alpha-D-glucosamine (R00416, EC 2.7.7.23). Catalysed by bifunctional UDP-N-acetylglucosamine pyrophosphorylase / glucosamine-1-phosphate N-acetyltransferase: glmU.
Step 5: UDP-N-acetyl-alpha-D-glucosamine => UDP-N-acetyl-3-(1-carboxyvinyl)-D-glucosamine. Phosphoenolpyruvate + UDP-N-acetyl-alpha-D-glucosamine <=> UDP-N-acetyl-3-(1-carboxyvinyl)-D-glucosamine + Orthophosphate (R00660, EC 2.5.1.7). Catalysed by UDP-N-acetylglucosamine 1-carboxyvinyltransferase: murA (ML435_10020), ML435_10140.
Step 6: UDP-N-acetyl-3-(1-carboxyvinyl)-D-glucosamine => UDP-N-acetylmuramate. UDP-N-acetylmuramate + NAD+ <=> UDP-N-acetyl-3-(1-carboxyvinyl)-D-glucosamine + NADH + H+ (R03191, EC 1.3.1.98). Catalysed by UDP-N-acetylmuramate dehydrogenase: ML435_03500. Alternatively: UDP-N-acetylmuramate + NADP+ <=> UDP-N-acetyl-3-(1-carboxyvinyl)-D-glucosamine + NADPH + H+ (R03192, EC 1.3.1.98). Catalysed by UDP-N-acetylmuramate dehydrogenase: ML435_03500.

UDP-L-FucNAc biosynthesis, UDP-GlcNAc => UDP-L-FucNAc (module M00923, complete in this genome)
Step 1: UDP-N-acetyl-alpha-D-glucosamine => UDP-2-acetamido-2,6-dideoxy-beta-L-arabino-hexos-4-ulose. UDP-N-acetyl-alpha-D-glucosamine <=> UDP-2-acetamido-2,6-dideoxy-beta-L-arabino-hexos-4-ulose + H2O (R09697, EC 4.2.1.115). Catalysed by UDP-N-acetylglucosamine 4,6-dehydratase: cap8E (ML435_00595).
Step 2: UDP-2-acetamido-2,6-dideoxy-beta-L-arabino-hexos-4-ulose <=> UDP-2-acetamido-2,6-dideoxy-beta-L-lyxo-4-hexulose (R12553, EC 1.1.1.367). Catalysed by UDP-2-acetamido-2,6-beta-L-arabino-hexul-4-ose reductase: ML435_00600.
Step 3: UDP-2-acetamido-2,6-dideoxy-beta-L-lyxo-4-hexulose => UDP-2-acetamido-2,6-dideoxy-beta-L-talose. UDP-2-acetamido-2,6-dideoxy-beta-L-lyxo-4-hexulose + NADPH + H+ <=> UDP-2-acetamido-2,6-dideoxy-beta-L-talose + NADP+ (R12552, EC 1.1.1.367). Catalysed by UDP-2-acetamido-2,6-beta-L-arabino-hexul-4-ose reductase: ML435_00600.
Step 4: UDP-2-acetamido-2,6-dideoxy-beta-L-talose <=> UDP-N-acetyl-beta-L-fucosamine (R10676, EC 5.1.3.28). Catalysed by UDP-N-acetyl-L-fucosamine synthase: cap8G (ML435_00605).

UDP-Glc biosynthesis, Glc => UDP-Glc (module M00549, complete in this genome)
Step 1: alpha-D-Glucose => alpha-D-Glucose 6-phosphate. ATP + alpha-D-Glucose <=> ADP + alpha-D-Glucose 6-phosphate (R01786, EC 2.7.1.2). Catalysed by glucokinase: ML435_07245.
Step 2: alpha-D-Glucose 6-phosphate => D-Glucose 1-phosphate. D-Glucose 1-phosphate <=> alpha-D-Glucose 6-phosphate (R00959, EC 5.4.2.2). Catalysed by phosphoglucomutase: ML435_11955.
Step 3: D-Glucose 1-phosphate => UDP-glucose. UTP + D-Glucose 1-phosphate <=> Diphosphate + UDP-glucose (R00289, EC 2.7.7.9). Catalysed by UTP--glucose-1-phosphate uridylyltransferase: galU (ML435_11995).

UDP-ManNAcA biosynthesis, UDP-GlcNAc => UDP-ManNAcA (module M01014, complete in this genome)
Step 1: UDP-N-acetyl-alpha-D-glucosamine <=> UDP-N-acetyl-D-mannosamine (R00420, EC 5.1.3.14). Catalysed by UDP-N-acetylglucosamine 2-epimerase (non-hydrolysing): wecB (ML435_00650), wecB (ML435_10075).
Step 2: UDP-N-acetyl-D-mannosamine => UDP-N-acetyl-D-mannosaminouronate. UDP-N-acetyl-D-mannosamine + 2 NAD+ + H2O <=> UDP-N-acetyl-D-mannosaminouronate + 2 NADH + 2 H+ (R03317, EC 1.1.1.336). Catalysed by UDP-N-acetyl-D-mannosaminuronic acid dehydrogenase: ML435_00645.

Further reactions
  UDP-N-acetyl-alpha-D-glucosamine => UDP-2-acetamido-4-dehydro-2,6-dideoxyglucose. UDP-N-acetyl-alpha-D-glucosamine <=> UDP-2-acetamido-4-dehydro-2,6-dideoxyglucose + H2O (R10266, EC 4.2.1.135). Catalysed by UDP-N-acetylglucosamine 4,6-dehydratase: cap8D (ML435_00590).
  D-Fructose 6-phosphate <=> D-Mannose 6-phosphate. D-Mannose 6-phosphate <=> D-Fructose 6-phosphate (R00772, EC 5.3.1.8). Catalysed by mannose-6-phosphate isomerase: ML435_10235, manA (ML435_12760).
  alpha-D-Glucose 6-phosphate <=> D-Fructose 6-phosphate (R13199, EC 5.3.1.9). Catalysed by glucose-6-phosphate isomerase: ML435_04325.
  D-Fructose => D-Fructose 6-phosphate. ATP + D-Fructose <=> ADP + D-Fructose 6-phosphate (R00760, EC 2.7.1.4). Catalysed by fructokinase: ML435_09710.

Modules complete in this genome
  UDP-Glc biosynthesis, Glc => UDP-Glc (M00549)
  UDP-L-FucNAc biosynthesis, UDP-GlcNAc => UDP-L-FucNAc (M00923)
  UDP-GlcNAc biosynthesis, prokaryotes, Fru-6P => UDP-GlcNAc (M00909)
  UDP-MurNAc biosynthesis, Fru-6P => UDP-MurNAc (M00995)
  UDP-ManNAcA biosynthesis, UDP-GlcNAc => UDP-ManNAcA (M01014)
